One subsystem of Model Exported from COBRA Toolbox (emilpaulitz/PCM), a genome-scale metabolic model of an organism or community that the file does not name: 8 reactions and 70 genes (part 14 of 68).

(continued) ATTanz_1_CG11360 and ATTanz_1_1G15490 and ATTanz_1_1G42390 and ATTanz_1_1G59910 and ATTanz_1_1G70640 and ATTanz_1_2G14190 and ATTanz_1_2G29960 and ATTanz_1_3G30260 and ATTanz_1_4G28350 and ATTanz_1_5G66040 and AtCg00070 and AtCg00080 and AtCg00220 and AtCg00270 and AtCg00300 and AtCg00550 and AtCg00560 and AtCg00570 and AtCg00580 and AtCg00690 and AtCg00700) or (ATTanz_1_CG10300 and ATTanz_1_CG10590 and ATTanz_1_CG10730 and ATTanz_1_CG11260 and ATTanz_1_1G15490 and ATTanz_1_1G42390 and ATTanz_1_1G59910 and ATTanz_1_1G70640 and ATTanz_1_2G14190 and ATTanz_1_2G29960 and ATTanz_1_3G30260 and ATTanz_1_4G28350 and ATTanz_1_5G66040 and AtCg00070 and AtCg00080 and AtCg00220 and AtCg00270 and AtCg00300 and AtCg00550 and AtCg00560 and AtCg00570 and AtCg00580 and AtCg00690 and AtCg00700) or (ATTanz_1_CG10190 and ATTanz_1_CG10500 and ATTanz_1_CG11040 and ATTanz_1_CG11150 and ATTanz_1_1G15490 and ATTanz_1_1G42390 and ATTanz_1_1G59910 and ATTanz_1_1G70640 and ATTanz_1_2G14190 and ATTanz_1_2G29960 and ATTanz_1_3G30260 and ATTanz_1_4G28350 and ATTanz_1_5G66040 and AtCg00070 and AtCg00080 and AtCg00220 and AtCg00270 and AtCg00300 and AtCg00550 and AtCg00560 and AtCg00570 and AtCg00580 and AtCg00690 and AtCg00700) or (ATTanz_1_CG10190 and ATTanz_1_CG10500 and ATTanz_1_CG11030 and ATTanz_1_CG11160 and ATTanz_1_1G15490 and ATTanz_1_1G42390 and ATTanz_1_1G59910 and ATTanz_1_1G70640 and ATTanz_1_2G14190 and ATTanz_1_2G29960 and ATTanz_1_3G30260 and ATTanz_1_4G28350 and ATTanz_1_5G66040 and AtCg00070 and AtCg00080 and AtCg00220 and AtCg00270 and AtCg00300 and AtCg00550 and AtCg00560 and AtCg00570 and AtCg00580 and AtCg00690 and AtCg00700) or (ATTanz_1_CG10190 and ATTanz_1_CG10500 and ATTanz_1_CG10940 and ATTanz_1_CG11250 and ATTanz_1_1G15490 and ATTanz_1_1G42390 and ATTanz_1_1G59910 and ATTanz_1_1G70640 and ATTanz_1_2G14190 and ATTanz_1_2G29960 and ATTanz_1_3G30260 and ATTanz_1_4G28350 and ATTanz_1_5G66040 and AtCg00070 and AtCg00080 and AtCg00220 and AtCg00270 and AtCg00300 and AtCg00550 and AtCg00560 and AtCg00570 and AtCg00580 and AtCg00690 and AtCg00700) or (ATTanz_1_CG10190 and ATTanz_1_CG10500 and ATTanz_1_CG10930 and ATTanz_1_CG11260 and ATTanz_1_1G15490 and ATTanz_1_1G42390 and ATTanz_1_1G59910 and ATTanz_1_1G70640 and ATTanz_1_2G14190 and ATTanz_1_2G29960 and ATTanz_1_3G30260 and ATTanz_1_4G28350 and ATTanz_1_5G66040 and AtCg00070 and AtCg00080 and AtCg00220 and AtCg00270 and AtCg00300 and AtCg00550 and AtCg00560 and AtCg00570 and AtCg00580 and AtCg00690 and AtCg00700) or (ATTanz_1_CG10190 and ATTanz_1_CG10500 and ATTanz_1_CG10730 and ATTanz_1_CG11460 and ATTanz_1_1G15490 and ATTanz_1_1G42390 and ATTanz_1_1G59910 and ATTanz_1_1G70640 and ATTanz_1_2G14190 and ATTanz_1_2G29960 and ATTanz_1_3G30260 and ATTanz_1_4G28350 and ATTanz_1_5G66040 and AtCg00070 and AtCg00080 and AtCg00220 and AtCg00270 and AtCg00300 and AtCg00550 and AtCg00560 and AtCg00570 and AtCg00580 and AtCg00690 and AtCg00700) or (ATTanz_1_CG10040 and ATTanz_1_CG10540 and ATTanz_1_CG10730 and ATTanz_1_CG11570 and ATTanz_1_1G15490 and ATTanz_1_1G42390 and ATTanz_1_1G59910 and ATTanz_1_1G70640 and ATTanz_1_2G14190 and ATTanz_1_2G29960 and ATTanz_1_3G30260 and ATTanz_1_4G28350 and ATTanz_1_5G66040 and AtCg00070 and AtCg00080 and AtCg00220 and AtCg00270 and AtCg00300 and AtCg00550 and AtCg00560 and AtCg00570 and AtCg00580 and AtCg00690 and AtCg00700) or (ATTanz_1_CG10040 and ATTanz_1_CG10430 and ATTanz_1_CG11160 and ATTanz_1_CG11250 and ATTanz_1_1G15490 and ATTanz_1_1G42390 and ATTanz_1_1G59910 and ATTanz_1_1G70640 and ATTanz_1_2G14190 and ATTanz_1_2G29960 and ATTanz_1_3G30260 and ATTanz_1_4G28350 and ATTanz_1_5G66040 and AtCg00070 and AtCg00080 and AtCg00220 and AtCg00270 and AtCg00300 and AtCg00550 and AtCg00560 and AtCg00570 and AtCg00580 and AtCg00690 and AtCg00700) or (ATTanz_1_CG10040 and ATTanz_1_CG10430 and ATTanz_1_CG11150 and ATTanz_1_CG11260 and ATTanz_1_1G15490 and ATTanz_1_1G42390 and ATTanz_1_1G59910 and ATTanz_1_1G70640 and ATTanz_1_2G14190 and ATTanz_1_2G29960 and ATTanz_1_3G30260 and ATTanz_1_4G28350 and ATTanz_1_5G66040 and AtCg00070 and AtCg00080 and AtCg00220 and AtCg00270 and AtCg00300 and AtCg00550 and AtCg00560 and AtCg00570 and AtCg00580 and AtCg00690 and AtCg00700) or (ATTanz_1_CG10360 and ATTanz_1_CG10540 and ATTanz_1_CG10940 and ATTanz_1_CG11030 and ATTanz_1_1G15490 and ATTanz_1_1G42390 and ATTanz_1_1G59910 and ATTanz_1_1G70640 and ATTanz_1_2G14190 and ATTanz_1_2G29960 and ATTanz_1_3G30260 and ATTanz_1_4G28350 and ATTanz_1_5G66040 and AtCg00070 and AtCg00080 and AtCg00220 and AtCg00270 and AtCg00300 and AtCg00550 and AtCg00560 and AtCg00570 and AtCg00580 and AtCg00690 and AtCg00700) or (ATTanz_1_CG10360 and ATTanz_1_CG10540 and ATTanz_1_CG10930 and ATTanz_1_CG11040 and ATTanz_1_1G15490 and ATTanz_1_1G42390 and ATTanz_1_1G59910 and ATTanz_1_1G70640 and ATTanz_1_2G14190 and ATTanz_1_2G29960 and ATTanz_1_3G30260 and ATTanz_1_4G28350 and ATTanz_1_5G66040 and AtCg00070 and AtCg00080 and AtCg00220 and AtCg00270 and AtCg00300 and AtCg00550 and AtCg00560 and AtCg00570 and AtCg00580 and AtCg00690 and AtCg00700) or (ATTanz_1_CG10300 and ATTanz_1_CG10500 and ATTanz_1_CG11030 and ATTanz_1_CG11040 and ATTanz_1_1G15490 and ATTanz_1_1G42390 and ATTanz_1_1G59910 and ATTanz_1_1G70640 and ATTanz_1_2G14190 and ATTanz_1_2G29960 and ATTanz_1_3G30260 and ATTanz_1_4G28350 and ATTanz_1_5G66040 and AtCg00070 and AtCg00080 and AtCg00220 and AtCg00270 and AtCg00300 and AtCg00550 and AtCg00560 and AtCg00570 and AtCg00580 and AtCg00690 and AtCg00700) or (ATTanz_1_CG10190 and ATTanz_1_CG10590 and ATTanz_1_CG10940 and ATTanz_1_CG11150 and ATTanz_1_1G15490 and ATTanz_1_1G42390 and ATTanz_1_1G59910 and ATTanz_1_1G70640 and ATTanz_1_2G14190 and ATTanz_1_2G29960 and ATTanz_1_3G30260 and ATTanz_1_4G28350 and ATTanz_1_5G66040 and AtCg00070 and AtCg00080 and AtCg00220 and AtCg00270 and AtCg00300 and AtCg00550 and AtCg00560 and AtCg00570 and AtCg00580 and AtCg00690 and AtCg00700) or (ATTanz_1_CG10190 and ATTanz_1_CG10590 and ATTanz_1_CG10930 and ATTanz_1_CG11160 and ATTanz_1_1G15490 and ATTanz_1_1G42390 and ATTanz_1_1G59910 and ATTanz_1_1G70640 and ATTanz_1_2G14190 and ATTanz_1_2G29960 and ATTanz_1_3G30260 and ATTanz_1_4G28350 and ATTanz_1_5G66040 and AtCg00070 and AtCg00080 and AtCg00220 and AtCg00270 and AtCg00300 and AtCg00550 and AtCg00560 and AtCg00570 and AtCg00580 and AtCg00690 and AtCg00700) or (ATTanz_1_CG10190 and ATTanz_1_CG10590 and ATTanz_1_CG10730 and ATTanz_1_CG11360 and ATTanz_1_1G15490 and ATTanz_1_1G42390 and ATTanz_1_1G59910 and ATTanz_1_1G70640 and ATTanz_1_2G14190 and ATTanz_1_2G29960 and ATTanz_1_3G30260 and ATTanz_1_4G28350 and ATTanz_1_5G66040 and AtCg00070 and AtCg00080 and AtCg00220 and AtCg00270 and AtCg00300 and AtCg00550 and AtCg00560 and AtCg00570 and AtCg00580 and AtCg00690 and AtCg00700) or (ATTanz_1_CG10040 and ATTanz_1_CG10540 and ATTanz_1_CG11040 and ATTanz_1_CG11250 and ATTanz_1_1G15490 and ATTanz_1_1G42390 and ATTanz_1_1G59910 and ATTanz_1_1G70640 and ATTanz_1_2G14190 and ATTanz_1_2G29960 and ATTanz_1_3G30260 and ATTanz_1_4G28350 and ATTanz_1_5G66040 and AtCg00070 and AtCg00080 and AtCg00220 and AtCg00270 and AtCg00300 and AtCg00550 and AtCg00560 and AtCg00570 and AtCg00580 and AtCg00690 and AtCg00700) or (ATTanz_1_CG10040 and ATTanz_1_CG10540 and ATTanz_1_CG11030 and ATTanz_1_CG11260 and ATTanz_1_1G15490 and ATTanz_1_1G42390 and ATTanz_1_1G59910 and ATTanz_1_1G70640 and ATTanz_1_2G14190 and ATTanz_1_2G29960 and ATTanz_1_3G30260 and ATTanz_1_4G28350 and ATTanz_1_5G66040 and AtCg00070 and AtCg00080 and AtCg00220 and AtCg00270 and AtCg00300 and AtCg00550 and AtCg00560 and AtCg00570 and AtCg00580 and AtCg00690 and AtCg00700) or (ATTanz_1_CG10040 and ATTanz_1_CG10540 and ATTanz_1_CG10940 and ATTanz_1_CG11350 and ATTanz_1_1G15490 and ATTanz_1_1G42390 and ATTanz_1_1G59910 and ATTanz_1_1G70640 and ATTanz_1_2G14190 and ATTanz_1_2G29960 and ATTanz_1_3G30260 and ATTanz_1_4G28350 and ATTanz_1_5G66040 and AtCg00070 and AtCg00080 and AtCg00220 and AtCg00270 and AtCg00300 and AtCg00550 and AtCg00560 and AtCg00570 and AtCg00580 and AtCg00690 and AtCg00700) or (ATTanz_1_CG10040 and ATTanz_1_CG10540 and ATTanz_1_CG10930 and ATTanz_1_CG11360 and ATTanz_1_1G15490 and ATTanz_1_1G42390 and ATTanz_1_1G59910 and ATTanz_1_1G70640 and ATTanz_1_2G14190 and ATTanz_1_2G29960 and ATTanz_1_3G30260 and ATTanz_1_4G28350 and ATTanz_1_5G66040 and AtCg00070 and AtCg00080 and AtCg00220 and AtCg00270 and AtCg00300 and AtCg00550 and AtCg00560 and AtCg00570 and AtCg00580 and AtCg00690 and AtCg00700) or (ATTanz_1_CG10360 and ATTanz_1_CG10430 and ATTanz_1_CG11030 and ATTanz_1_CG11040 and ATTanz_1_1G15490 and ATTanz_1_1G42390 and ATTanz_1_1G59910 and ATTanz_1_1G70640 and ATTanz_1_2G14190 and ATTanz_1_2G29960 and ATTanz_1_3G30260 and ATTanz_1_4G28350 and ATTanz_1_5G66040 and AtCg00070 and AtCg00080 and AtCg00220 and AtCg00270 and AtCg00300 and AtCg00550 and AtCg00560 and AtCg00570 and AtCg00580 and AtCg00690 and AtCg00700) or (ATTanz_1_CG10300 and ATTanz_1_CG10590 and ATTanz_1_CG10940 and ATTanz_1_CG11030 and ATTanz_1_1G15490 and ATTanz_1_1G42390 and ATTanz_1_1G59910 and ATTanz_1_1G70640 and ATTanz_1_2G14190 and ATTanz_1_2G29960 and ATTanz_1_3G30260 and ATTanz_1_4G28350 and ATTanz_1_5G66040 and AtCg00070 and AtCg00080 and AtCg00220 and AtCg00270 and AtCg00300 and AtCg00550 and AtCg00560 and AtCg00570 and AtCg00580 and AtCg00690 and AtCg00700) or (ATTanz_1_CG10300 and ATTanz_1_CG10590 and ATTanz_1_CG10930 and ATTanz_1_CG11040 and ATTanz_1_1G15490 and ATTanz_1_1G42390 and ATTanz_1_1G59910 and ATTanz_1_1G70640 and ATTanz_1_2G14190 and ATTanz_1_2G29960 and ATTanz_1_3G30260 and ATTanz_1_4G28350 and ATTanz_1_5G66040 and AtCg00070 and AtCg00080 and AtCg00220 and AtCg00270 and AtCg00300 and AtCg00550 and AtCg00560 and AtCg00570 and AtCg00580 and AtCg00690 and AtCg00700) or (ATTanz_1_CG10040 and ATTanz_1_CG10430 and ATTanz_1_CG11040 and ATTanz_1_CG11350 and ATTanz_1_1G15490 and ATTanz_1_1G42390 and ATTanz_1_1G59910 and ATTanz_1_1G70640 and ATTanz_1_2G14190 and ATTanz_1_2G29960 and ATTanz_1_3G30260 and ATTanz_1_4G28350 and ATTanz_1_5G66040 and AtCg00070 and AtCg00080 and AtCg00220 and AtCg00270 and AtCg00300 and AtCg00550 and AtCg00560 and AtCg00570 and AtCg00580 and AtCg00690 and AtCg00700) or (ATTanz_1_CG10040 and ATTanz_1_CG10430 and ATTanz_1_CG11030 and ATTanz_1_CG11360 and ATTanz_1_1G15490 and ATTanz_1_1G42390 and ATTanz_1_1G59910 and ATTanz_1_1G70640 and ATTanz_1_2G14190 and ATTanz_1_2G29960 and ATTanz_1_3G30260 and ATTanz_1_4G28350 and ATTanz_1_5G66040 and AtCg00070 and AtCg00080 and AtCg00220 and AtCg00270 and AtCg00300 and AtCg00550 and AtCg00560 and AtCg00570 and AtCg00580 and AtCg00690 and AtCg00700) or (ATTanz_1_CG10040 and ATTanz_1_CG10430 and ATTanz_1_CG10940 and ATTanz_1_CG11450 and ATTanz_1_1G15490 and ATTanz_1_1G42390 and ATTanz_1_1G59910 and ATTanz_1_1G70640 and ATTanz_1_2G14190 and ATTanz_1_2G29960 and ATTanz_1_3G30260 and ATTanz_1_4G28350 and ATTanz_1_5G66040 and AtCg00070 and AtCg00080 and AtCg00220 and AtCg00270 and AtCg00300 and AtCg00550 and AtCg00560 and AtCg00570 and AtCg00580 and AtCg00690 and AtCg00700) or (ATTanz_1_CG10040 and ATTanz_1_CG10430 and ATTanz_1_CG10930 and ATTanz_1_CG11460 and ATTanz_1_1G15490 and ATTanz_1_1G42390 and ATTanz_1_1G59910 and ATTanz_1_1G70640 and ATTanz_1_2G14190 and ATTanz_1_2G29960 and ATTanz_1_3G30260 and ATTanz_1_4G28350 and ATTanz_1_5G66040 and AtCg00070 and AtCg00080 and AtCg00220 and AtCg00270 and AtCg00300 and AtCg00550 and AtCg00560 and AtCg00570 and AtCg00580 and AtCg00690 and AtCg00700) or (ATTanz_1_CG10360 and ATTanz_1_CG10500 and ATTanz_1_CG10730 and ATTanz_1_CG11260 and ATTanz_1_1G15490 and ATTanz_1_1G42390 and ATTanz_1_1G59910 and ATTanz_1_1G70640 and ATTanz_1_2G14190 and ATTanz_1_2G29960 and ATTanz_1_3G30260 and ATTanz_1_4G28350 and ATTanz_1_5G66040 and AtCg00070 and AtCg00080 and AtCg00220 and AtCg00270 and AtCg00300 and AtCg00550 and AtCg00560 and AtCg00570 and AtCg00580 and AtCg00690 and AtCg00700) or (ATTanz_1_CG10190 and ATTanz_1_CG10590 and ATTanz_1_CG11030 and ATTanz_1_CG11040 and ATTanz_1_1G15490 and ATTanz_1_1G42390 and ATTanz_1_1G59910 and ATTanz_1_1G70640 and ATTanz_1_2G14190 and ATTanz_1_2G29960 and ATTanz_1_3G30260 and ATTanz_1_4G28350 and ATTanz_1_5G66040 and AtCg00070 and AtCg00080 and AtCg00220 and AtCg00270 and AtCg00300 and AtCg00550 and AtCg00560 and AtCg00570 and AtCg00580 and AtCg00690 and AtCg00700) or (ATTanz_1_CG10110 and ATTanz_1_CG10430 and ATTanz_1_CG11150 and ATTanz_1_CG11160 and ATTanz_1_1G15490 and ATTanz_1_1G42390 and ATTanz_1_1G59910 and ATTanz_1_1G70640 and ATTanz_1_2G14190 and ATTanz_1_2G29960 and ATTanz_1_3G30260 and ATTanz_1_4G28350 and ATTanz_1_5G66040 and AtCg00070 and AtCg00080 and AtCg00220 and AtCg00270 and AtCg00300 and AtCg00550 and AtCg00560 and AtCg00570 and AtCg00580 and AtCg00690 and AtCg00700) or (ATTanz_1_CG10040 and ATTanz_1_CG10500 and ATTanz_1_CG11150 and ATTanz_1_CG11160 and ATTanz_1_1G15490 and ATTanz_1_1G42390 and ATTanz_1_1G59910 and ATTanz_1_1G70640 and ATTanz_1_2G14190 and ATTanz_1_2G29960 and ATTanz_1_3G30260 and ATTanz_1_4G28350 and ATTanz_1_5G66040 and AtCg00070 and AtCg00080 and AtCg00220 and AtCg00270 and AtCg00300 and AtCg00550 and AtCg00560 and AtCg00570 and AtCg00580 and AtCg00690 and AtCg00700) or (ATTanz_1_CG10360 and ATTanz_1_CG10590 and ATTanz_1_CG10730 and ATTanz_1_CG11160 and ATTanz_1_1G15490 and ATTanz_1_1G42390 and ATTanz_1_1G59910 and ATTanz_1_1G70640 and ATTanz_1_2G14190 and ATTanz_1_2G29960 and ATTanz_1_3G30260 and ATTanz_1_4G28350 and ATTanz_1_5G66040 and AtCg00070 and AtCg00080 and AtCg00220 and AtCg00270 and AtCg00300 and AtCg00550 and AtCg00560 and AtCg00570 and AtCg00580 and AtCg00690 and AtCg00700) or (ATTanz_1_CG10110 and ATTanz_1_CG10540 and ATTanz_1_CG11040 and ATTanz_1_CG11150 and ATTanz_1_1G15490 and ATTanz_1_1G42390 and ATTanz_1_1G59910 and ATTanz_1_1G70640 and ATTanz_1_2G14190 and ATTanz_1_2G29960 and ATTanz_1_3G30260 and ATTanz_1_4G28350 and ATTanz_1_5G66040 and AtCg00070 and AtCg00080 and AtCg00220 and AtCg00270 and AtCg00300 and AtCg00550 and AtCg00560 and AtCg00570 and AtCg00580 and AtCg00690 and AtCg00700) or (ATTanz_1_CG10110 and ATTanz_1_CG10540 and ATTanz_1_CG11030 and ATTanz_1_CG11160 and ATTanz_1_1G15490 and ATTanz_1_1G42390 and ATTanz_1_1G59910 and ATTanz_1_1G70640 and ATTanz_1_2G14190 and ATTanz_1_2G29960 and ATTanz_1_3G30260 and ATTanz_1_4G28350 and ATTanz_1_5G66040 and AtCg00070 and AtCg00080 and AtCg00220 and AtCg00270 and AtCg00300 and AtCg00550 and AtCg00560 and AtCg00570 and AtCg00580 and AtCg00690 and AtCg00700) or (ATTanz_1_CG10110 and ATTanz_1_CG10540 and ATTanz_1_CG10940 and ATTanz_1_CG11250 and ATTanz_1_1G15490 and ATTanz_1_1G42390 and ATTanz_1_1G59910 and ATTanz_1_1G70640 and ATTanz_1_2G14190 and ATTanz_1_2G29960 and ATTanz_1_3G30260 and ATTanz_1_4G28350 and ATTanz_1_5G66040 and AtCg00070 and AtCg00080 and AtCg00220 and AtCg00270 and AtCg00300 and AtCg00550 and AtCg00560 and AtCg00570 and AtCg00580 and AtCg00690 and AtCg00700) or (ATTanz_1_CG10110 and ATTanz_1_CG10540 and ATTanz_1_CG10930 and ATTanz_1_CG11260 and ATTanz_1_1G15490 and ATTanz_1_1G42390 and ATTanz_1_1G59910 and ATTanz_1_1G70640 and ATTanz_1_2G14190 and ATTanz_1_2G29960 and ATTanz_1_3G30260 and ATTanz_1_4G28350 and ATTanz_1_5G66040 and AtCg00070 and AtCg00080 and AtCg00220 and AtCg00270 and AtCg00300 and AtCg00550 and AtCg00560 and AtCg00570 and AtCg00580 and AtCg00690 and AtCg00700) or (ATTanz_1_CG10110 and ATTanz_1_CG10540 and ATTanz_1_CG10730 and ATTanz_1_CG11460 and ATTanz_1_1G15490 and ATTanz_1_1G42390 and ATTanz_1_1G59910 and ATTanz_1_1G70640 and ATTanz_1_2G14190 and ATTanz_1_2G29960 and ATTanz_1_3G30260 and ATTanz_1_4G28350 and ATTanz_1_5G66040 and AtCg00070 and AtCg00080 and AtCg00220 and AtCg00270 and AtCg00300 and AtCg00550 and AtCg00560 and AtCg00570 and AtCg00580 and AtCg00690 and AtCg00700) or (ATTanz_1_CG10110 and ATTanz_1_CG10430 and ATTanz_1_CG10730 and ATTanz_1_CG11570 and ATTanz_1_1G15490 and ATTanz_1_1G42390 and ATTanz_1_1G59910 and ATTanz_1_1G70640 and ATTanz_1_2G14190 and ATTanz_1_2G29960 and ATTanz_1_3G30260 and ATTanz_1_4G28350 and ATTanz_1_5G66040 and AtCg00070 and AtCg00080 and AtCg00220 and AtCg00270 and AtCg00300 and AtCg00550 and AtCg00560 and AtCg00570 and AtCg00580 and AtCg00690 and AtCg00700) or (ATTanz_1_CG10040 and ATTanz_1_CG10500 and ATTanz_1_CG10730 and ATTanz_1_CG11570 and ATTanz_1_1G15490 and ATTanz_1_1G42390 and ATTanz_1_1G59910 and ATTanz_1_1G70640 and ATTanz_1_2G14190 and ATTanz_1_2G29960 and ATTanz_1_3G30260 and ATTanz_1_4G28350 and ATTanz_1_5G66040 and AtCg00070 and AtCg00080 and AtCg00220 and AtCg00270 and AtCg00300 and AtCg00550 and AtCg00560 and AtCg00570 and AtCg00580 and AtCg00690 and AtCg00700) or (ATTanz_1_CG10360 and ATTanz_1_CG10500 and ATTanz_1_CG10940 and ATTanz_1_CG11030 and ATTanz_1_1G15490 and ATTanz_1_1G42390 and ATTanz_1_1G59910 and ATTanz_1_1G70640 and ATTanz_1_2G14190 and ATTanz_1_2G29960 and ATTanz_1_3G30260 and ATTanz_1_4G28350 and ATTanz_1_5G66040 and AtCg00070 and AtCg00080 and AtCg00220 and AtCg00270 and AtCg00300 and AtCg00550 and AtCg00560 and AtCg00570 and AtCg00580 and AtCg00690 and AtCg00700) or (ATTanz_1_CG10360 and ATTanz_1_CG10500 and ATTanz_1_CG10930 and ATTanz_1_CG11040 and ATTanz_1_1G15490 and ATTanz_1_1G42390 and ATTanz_1_1G59910 and ATTanz_1_1G70640 and ATTanz_1_2G14190 and ATTanz_1_2G29960 and ATTanz_1_3G30260 and ATTanz_1_4G28350 and ATTanz_1_5G66040 and AtCg00070 and AtCg00080 and AtCg00220 and AtCg00270 and AtCg00300 and AtCg00550 and AtCg00560 and AtCg00570 and AtCg00580 and AtCg00690 and AtCg00700) or (ATTanz_1_CG10300 and ATTanz_1_CG10540 and ATTanz_1_CG10730 and ATTanz_1_CG11260 and ATTanz_1_1G15490 and ATTanz_1_1G42390 and ATTanz_1_1G59910 and ATTanz_1_1G70640 and ATTanz_1_2G14190 and ATTanz_1_2G29960 and ATTanz_1_3G30260 and ATTanz_1_4G28350 and ATTanz_1_5G66040 and AtCg00070 and AtCg00080 and AtCg00220 and AtCg00270 and AtCg00300 and AtCg00550 and AtCg00560 and AtCg00570 and AtCg00580 and AtCg00690 and AtCg00700) or (ATTanz_1_CG10110 and ATTanz_1_CG10430 and ATTanz_1_CG11040 and ATTanz_1_CG11250 and ATTanz_1_1G15490 and ATTanz_1_1G42390 and ATTanz_1_1G59910 and ATTanz_1_1G70640 and ATTanz_1_2G14190 and ATTanz_1_2G29960 and ATTanz_1_3G30260 and ATTanz_1_4G28350 and ATTanz_1_5G66040 and AtCg00070 and AtCg00080 and AtCg00220 and AtCg00270 and AtCg00300 and AtCg00550 and AtCg00560 and AtCg00570 and AtCg00580 and AtCg00690 and AtCg00700) or (ATTanz_1_CG10110 and ATTanz_1_CG10430 and ATTanz_1_CG11030 and ATTanz_1_CG11260 and ATTanz_1_1G15490 and ATTanz_1_1G42390 and ATTanz_1_1G59910 and ATTanz_1_1G70640 and ATTanz_1_2G14190 and ATTanz_1_2G29960 and ATTanz_1_3G30260 and ATTanz_1_4G28350 and ATTanz_1_5G66040 and AtCg00070 and AtCg00080 and AtCg00220 and AtCg00270 and AtCg00300 and AtCg00550 and AtCg00560 and AtCg00570 and AtCg00580 and AtCg00690 and AtCg00700) or (ATTanz_1_CG10110 and ATTanz_1_CG10430 and ATTanz_1_CG10940 and ATTanz_1_CG11350 and ATTanz_1_1G15490 and ATTanz_1_1G42390 and ATTanz_1_1G59910 and ATTanz_1_1G70640 and ATTanz_1_2G14190 and ATTanz_1_2G29960 and ATTanz_1_3G30260 and ATTanz_1_4G28350 and ATTanz_1_5G66040 and AtCg00070 and AtCg00080 and AtCg00220 and AtCg00270 and AtCg00300 and AtCg00550 and AtCg00560 and AtCg00570 and AtCg00580 and AtCg00690 and AtCg00700) or (ATTanz_1_CG10110 and ATTanz_1_CG10430 and ATTanz_1_CG10930 and ATTanz_1_CG11360 and ATTanz_1_1G15490 and ATTanz_1_1G42390 and ATTanz_1_1G59910 and ATTanz_1_1G70640 and ATTanz_1_2G14190 and ATTanz_1_2G29960 and ATTanz_1_3G30260 and ATTanz_1_4G28350 and ATTanz_1_5G66040 and AtCg00070 and AtCg00080 and AtCg00220 and AtCg00270 and AtCg00300 and AtCg00550 and AtCg00560 and AtCg00570 and AtCg00580 and AtCg00690 and AtCg00700) or (ATTanz_1_CG10040 and ATTanz_1_CG10500 and ATTanz_1_CG11040 and ATTanz_1_CG11250 and ATTanz_1_1G15490 and ATTanz_1_1G42390 and ATTanz_1_1G59910 and ATTanz_1_1G70640 and ATTanz_1_2G14190 and ATTanz_1_2G29960 and ATTanz_1_3G30260 and ATTanz_1_4G28350 and ATTanz_1_5G66040 and AtCg00070 and AtCg00080 and AtCg00220 and AtCg00270 and AtCg00300 and AtCg00550 and AtCg00560 and AtCg00570 and AtCg00580 and AtCg00690 and AtCg00700) or (ATTanz_1_CG10040 and ATTanz_1_CG10500 and ATTanz_1_CG11030 and ATTanz_1_CG11260 and ATTanz_1_1G15490 and ATTanz_1_1G42390 and ATTanz_1_1G59910 and ATTanz_1_1G70640 and ATTanz_1_2G14190 and ATTanz_1_2G29960 and ATTanz_1_3G30260 and ATTanz_1_4G28350 and ATTanz_1_5G66040 and AtCg00070 and AtCg00080 and AtCg00220 and AtCg00270 and AtCg00300 and AtCg00550 and AtCg00560 and AtCg00570 and AtCg00580 and AtCg00690 and AtCg00700) or (ATTanz_1_CG10040 and ATTanz_1_CG10500 and ATTanz_1_CG10940 and ATTanz_1_CG11350 and ATTanz_1_1G15490 and ATTanz_1_1G42390 and ATTanz_1_1G59910 and ATTanz_1_1G70640 and ATTanz_1_2G14190 and ATTanz_1_2G29960 and ATTanz_1_3G30260 and ATTanz_1_4G28350 and ATTanz_1_5G66040 and AtCg00070 and AtCg00080 and AtCg00220 and AtCg00270 and AtCg00300 and AtCg00550 and AtCg00560 and AtCg00570 and AtCg00580 and AtCg00690 and AtCg00700) or (ATTanz_1_CG10040 and ATTanz_1_CG10500 and ATTanz_1_CG10930 and ATTanz_1_CG11360 and ATTanz_1_1G15490 and ATTanz_1_1G42390 and ATTanz_1_1G59910 and ATTanz_1_1G70640 and ATTanz_1_2G14190 and ATTanz_1_2G29960 and ATTanz_1_3G30260 and ATTanz_1_4G28350 and ATTanz_1_5G66040 and AtCg00070 and AtCg00080 and AtCg00220 and AtCg00270 and AtCg00300 and AtCg00550 and AtCg00560 and AtCg00570 and AtCg00580 and AtCg00690 and AtCg00700) or (ATTanz_1_CG10360 and ATTanz_1_CG10590 and ATTanz_1_CG10930 and ATTanz_1_CG10940 and ATTanz_1_1G15490 and ATTanz_1_1G42390 and ATTanz_1_1G59910 and ATTanz_1_1G70640 and ATTanz_1_2G14190 and ATTanz_1_2G29960 and ATTanz_1_3G30260 and ATTanz_1_4G28350 and ATTanz_1_5G66040 and AtCg00070 and AtCg00080 and AtCg00220 and AtCg00270 and AtCg00300 and AtCg00550 and AtCg00560 and AtCg00570 and AtCg00580 and AtCg00690 and AtCg00700) or (ATTanz_1_CG10300 and ATTanz_1_CG10430 and ATTanz_1_CG10940 and ATTanz_1_CG11150 and ATTanz_1_1G15490 and ATTanz_1_1G42390 and ATTanz_1_1G59910 and ATTanz_1_1G70640 and ATTanz_1_2G14190 and ATTanz_1_2G29960 and ATTanz_1_3G30260 and ATTanz_1_4G28350 and ATTanz_1_5G66040 and AtCg00070 and AtCg00080 and AtCg00220 and AtCg00270 and AtCg00300 and AtCg00550 and AtCg00560 and AtCg00570 and AtCg00580 and AtCg00690 and AtCg00700) or (ATTanz_1_CG10300 and ATTanz_1_CG10430 and ATTanz_1_CG10930 and ATTanz_1_CG11160 and ATTanz_1_1G15490 and ATTanz_1_1G42390 and ATTanz_1_1G59910 and ATTanz_1_1G70640 and ATTanz_1_2G14190 and ATTanz_1_2G29960 and ATTanz_1_3G30260 and ATTanz_1_4G28350 and ATTanz_1_5G66040 and AtCg00070 and AtCg00080 and AtCg00220 and AtCg00270 and AtCg00300 and AtCg00550 and AtCg00560 and AtCg00570 and AtCg00580 and AtCg00690 and AtCg00700) or (ATTanz_1_CG10300 and ATTanz_1_CG10430 and ATTanz_1_CG10730 and ATTanz_1_CG11360 and ATTanz_1_1G15490 and ATTanz_1_1G42390 and ATTanz_1_1G59910 and ATTanz_1_1G70640 and ATTanz_1_2G14190 and ATTanz_1_2G29960 and ATTanz_1_3G30260 and ATTanz_1_4G28350 and ATTanz_1_5G66040 and AtCg00070 and AtCg00080 and AtCg00220 and AtCg00270 and AtCg00300 and AtCg00550 and AtCg00560 and AtCg00570 and AtCg00580 and AtCg00690 and AtCg00700) or (ATTanz_1_CG10190 and ATTanz_1_CG10540 and ATTanz_1_CG10940 and ATTanz_1_CG11150 and ATTanz_1_1G15490 and ATTanz_1_1G42390 and ATTanz_1_1G59910 and ATTanz_1_1G70640 and ATTanz_1_2G14190 and ATTanz_1_2G29960 and ATTanz_1_3G30260 and ATTanz_1_4G28350 and ATTanz_1_5G66040 and AtCg00070 and AtCg00080 and AtCg00220 and AtCg00270 and AtCg00300 and AtCg00550 and AtCg00560 and AtCg00570 and AtCg00580 and AtCg00690 and AtCg00700) or (ATTanz_1_CG10190 and ATTanz_1_CG10540 and ATTanz_1_CG10930 and ATTanz_1_CG11160 and ATTanz_1_1G15490 and ATTanz_1_1G42390 and ATTanz_1_1G59910 and ATTanz_1_1G70640 and ATTanz_1_2G14190 and ATTanz_1_2G29960 and ATTanz_1_3G30260 and ATTanz_1_4G28350 and ATTanz_1_5G66040 and AtCg00070 and AtCg00080 and AtCg00220 and AtCg00270 and AtCg00300 and AtCg00550 and AtCg00560 and AtCg00570 and AtCg00580 and AtCg00690 and AtCg00700) or (ATTanz_1_CG10190 and ATTanz_1_CG10540 and ATTanz_1_CG10730 and ATTanz_1_CG11360 and ATTanz_1_1G15490 and ATTanz_1_1G42390 and ATTanz_1_1G59910 and ATTanz_1_1G70640 and ATTanz_1_2G14190 and ATTanz_1_2G29960 and ATTanz_1_3G30260 and ATTanz_1_4G28350 and ATTanz_1_5G66040 and AtCg00070 and AtCg00080 and AtCg00220 and AtCg00270 and AtCg00300 and AtCg00550 and AtCg00560 and AtCg00570 and AtCg00580 and AtCg00690 and AtCg00700) or (ATTanz_1_CG10040 and ATTanz_1_CG10590 and ATTanz_1_CG11040 and ATTanz_1_CG11150 and ATTanz_1_1G15490 and ATTanz_1_1G42390 and ATTanz_1_1G59910 and ATTanz_1_1G70640 and ATTanz_1_2G14190 and ATTanz_1_2G29960 and ATTanz_1_3G30260 and ATTanz_1_4G28350 and ATTanz_1_5G66040 and AtCg00070 and AtCg00080 and AtCg00220 and AtCg00270 and AtCg00300 and AtCg00550 and AtCg00560 and AtCg00570 and AtCg00580 and AtCg00690 and AtCg00700) or (ATTanz_1_CG10040 and ATTanz_1_CG10590 and ATTanz_1_CG11030 and ATTanz_1_CG11160 and ATTanz_1_1G15490 and ATTanz_1_1G42390 and ATTanz_1_1G59910 and ATTanz_1_1G70640 and ATTanz_1_2G14190 and ATTanz_1_2G29960 and ATTanz_1_3G30260 and ATTanz_1_4G28350 and ATTanz_1_5G66040 and AtCg00070 and AtCg00080 and AtCg00220 and AtCg00270 and AtCg00300 and AtCg00550 and AtCg00560 and AtCg00570 and AtCg00580 and AtCg00690 and AtCg00700) or (ATTanz_1_CG10040 and ATTanz_1_CG10590 and ATTanz_1_CG10940 and ATTanz_1_CG11250 and ATTanz_1_1G15490 and ATTanz_1_1G42390 and ATTanz_1_1G59910 and ATTanz_1_1G70640 and ATTanz_1_2G14190 and ATTanz_1_2G29960 and ATTanz_1_3G30260 and ATTanz_1_4G28350 and ATTanz_1_5G66040 and AtCg00070 and AtCg00080 and AtCg00220 and AtCg00270 and AtCg00300 and AtCg00550 and AtCg00560 and AtCg00570 and AtCg00580 and AtCg00690 and AtCg00700) or (ATTanz_1_CG10040 and ATTanz_1_CG10590 and ATTanz_1_CG10930 and ATTanz_1_CG11260 and ATTanz_1_1G15490 and ATTanz_1_1G42390 and ATTanz_1_1G59910 and ATTanz_1_1G70640 and ATTanz_1_2G14190 and ATTanz_1_2G29960 and ATTanz_1_3G30260 and ATTanz_1_4G28350 and ATTanz_1_5G66040 and AtCg00070 and AtCg00080 and AtCg00220 and AtCg00270 and AtCg00300 and AtCg00550 and AtCg00560 and AtCg00570 and AtCg00580 and AtCg00690 and AtCg00700) or (ATTanz_1_CG10040 and ATTanz_1_CG10590 and ATTanz_1_CG10730 and ATTanz_1_CG11460 and ATTanz_1_1G15490 and ATTanz_1_1G42390 and ATTanz_1_1G59910 and ATTanz_1_1G70640 and ATTanz_1_2G14190 and ATTanz_1_2G29960 and ATTanz_1_3G30260 and ATTanz_1_4G28350 and ATTanz_1_5G66040 and AtCg00070 and AtCg00080 and AtCg00220 and AtCg00270 and AtCg00300 and AtCg00550 and AtCg00560 and AtCg00570 and AtCg00580 and AtCg00690 and AtCg00700) or (ATTanz_1_CG10300 and ATTanz_1_CG10540 and ATTanz_1_CG10940 and ATTanz_1_CG11030 and ATTanz_1_1G15490 and ATTanz_1_1G42390 and ATTanz_1_1G59910 and ATTanz_1_1G70640 and ATTanz_1_2G14190 and ATTanz_1_2G29960 and ATTanz_1_3G30260 and ATTanz_1_4G28350 and ATTanz_1_5G66040 and AtCg00070 and AtCg00080 and AtCg00220 and AtCg00270 and AtCg00300 and AtCg00550 and AtCg00560 and AtCg00570 and AtCg00580 and AtCg00690 and AtCg00700) or (ATTanz_1_CG10300 and ATTanz_1_CG10540 and ATTanz_1_CG10930 and ATTanz_1_CG11040 and ATTanz_1_1G15490 and ATTanz_1_1G42390 and ATTanz_1_1G59910 and ATTanz_1_1G70640 and ATTanz_1_2G14190 and ATTanz_1_2G29960 and ATTanz_1_3G30260 and ATTanz_1_4G28350 and ATTanz_1_5G66040 and AtCg00070 and AtCg00080 and AtCg00220 and AtCg00270 and AtCg00300 and AtCg00550 and AtCg00560 and AtCg00570 and AtCg00580 and AtCg00690 and AtCg00700) or (ATTanz_1_CG10190 and ATTanz_1_CG10430 and ATTanz_1_CG11040 and ATTanz_1_CG11150 and ATTanz_1_1G15490 and ATTanz_1_1G42390 and ATTanz_1_1G59910 and ATTanz_1_1G70640 and ATTanz_1_2G14190 and ATTanz_1_2G29960 and ATTanz_1_3G30260 and ATTanz_1_4G28350 and ATTanz_1_5G66040 and AtCg00070 and AtCg00080 and AtCg00220 and AtCg00270 and AtCg00300 and AtCg00550 and AtCg00560 and AtCg00570 and AtCg00580 and AtCg00690 and AtCg00700) or (ATTanz_1_CG10190 and ATTanz_1_CG10430 and ATTanz_1_CG11030 and ATTanz_1_CG11160 and ATTanz_1_1G15490 and ATTanz_1_1G42390 and ATTanz_1_1G59910 and ATTanz_1_1G70640 and ATTanz_1_2G14190 and ATTanz_1_2G29960 and ATTanz_1_3G30260 and ATTanz_1_4G28350 and ATTanz_1_5G66040 and AtCg00070 and AtCg00080 and AtCg00220 and AtCg00270 and AtCg00300 and AtCg00550 and AtCg00560 and AtCg00570 and AtCg00580 and AtCg00690 and AtCg00700) or (ATTanz_1_CG10190 and ATTanz_1_CG10430 and ATTanz_1_CG10940 and ATTanz_1_CG11250 and ATTanz_1_1G15490 and ATTanz_1_1G42390 and ATTanz_1_1G59910 and ATTanz_1_1G70640 and ATTanz_1_2G14190 and ATTanz_1_2G29960 and ATTanz_1_3G30260 and ATTanz_1_4G28350 and ATTanz_1_5G66040 and AtCg00070 and AtCg00080 and AtCg00220 and AtCg00270 and AtCg00300 and AtCg00550 and AtCg00560 and AtCg00570 and AtCg00580 and AtCg00690 and AtCg00700) or (ATTanz_1_CG10190 and ATTanz_1_CG10430 and ATTanz_1_CG10930 and ATTanz_1_CG11260 and ATTanz_1_1G15490 and ATTanz_1_1G42390 and ATTanz_1_1G59910 and ATTanz_1_1G70640 and ATTanz_1_2G14190 and ATTanz_1_2G29960 and ATTanz_1_3G30260 and ATTanz_1_4G28350 and ATTanz_1_5G66040 and AtCg00070 and AtCg00080 and AtCg00220 and AtCg00270 and AtCg00300 and AtCg00550 and AtCg00560 and AtCg00570 and AtCg00580 and AtCg00690 and AtCg00700) or (ATTanz_1_CG10190 and ATTanz_1_CG10430 and ATTanz_1_CG10730 and ATTanz_1_CG11460 and ATTanz_1_1G15490 and ATTanz_1_1G42390 and ATTanz_1_1G59910 and ATTanz_1_1G70640 and ATTanz_1_2G14190 and ATTanz_1_2G29960 and ATTanz_1_3G30260 and ATTanz_1_4G28350 and ATTanz_1_5G66040 and AtCg00070 and AtCg00080 and AtCg00220 and AtCg00270 and AtCg00300 and AtCg00550 and AtCg00560 and AtCg00570 and AtCg00580 and AtCg00690 and AtCg00700) or (ATTanz_1_CG10300 and ATTanz_1_CG10430 and ATTanz_1_CG11030 and ATTanz_1_CG11040 and ATTanz_1_1G15490 and ATTanz_1_1G42390 and ATTanz_1_1G59910 and ATTanz_1_1G70640 and ATTanz_1_2G14190 and ATTanz_1_2G29960 and ATTanz_1_3G30260 and ATTanz_1_4G28350 and ATTanz_1_5G66040 and AtCg00070 and AtCg00080 and AtCg00220 and AtCg00270 and AtCg00300 and AtCg00550 and AtCg00560 and AtCg00570 and AtCg00580 and AtCg00690 and AtCg00700) or (ATTanz_1_CG10190 and ATTanz_1_CG10540 and ATTanz_1_CG11030 and ATTanz_1_CG11040 and

Subsystem: Water-water cycle